One subsystem of m9-EX_glc__D_e:10.0Context_Model (extrevaro/e-merlin), a genome-scale metabolic model of Escherichia coli str. K-12 substr. MG1655: 7 reactions and 10 genes.
The model file names no subsystems; reactions are grouped by the subsystem or pathway that their identifiers have in BiGG, VMH, KEGG or MetaCyc, so a group may be only a fragment of its pathway.

1. Phosphoglycerate dehydrogenase, EC 1.1.1.95
   3-Phospho-D-glycerate + NAD+ → 3-Phosphohydroxypyruvate + H+ + NADH  (cytosol)
   Genes: serA [b2913]

2. Phosphoserine transaminase, EC 2.6.1.52
   3-Phosphohydroxypyruvate + L-Glutamate → 2-Oxoglutarate + O-Phospho-L-serine  (cytosol)
   Genes: serC [b0907]

3. Phosphoserine phosphatase (L-serine), EC 3.1.3.3
   H2O + O-Phospho-L-serine → Phosphate + L-Serine  (cytosol)
   Genes: serB [b4388]

4. Glycine hydroxymethyltransferase, reversible, EC 2.1.2.1
   5,6,7,8-Tetrahydrofolate + L-Serine ⇌ Glycine + H2O + 5,10-Methylenetetrahydrofolate  (cytosol)
   Genes: glyA [b2551]

5. Glycine C-acetyltransferase, EC 2.3.1.29, 2.3.1.37
   Acetyl-CoA + Glycine ⇌ L-2-Amino-3-oxobutanoate + CoA  (cytosol)
   Genes: kbl [b3617]

6. L-serine deaminase, EC 4.3.1.15, 4.3.1.17, 4.3.1.19
   L-Serine → Ammonium + Pyruvate  (cytosol)
   Genes: sdaA [b1814] or sdaB [b2797] or tnaA [b3708] or tdcG [b4471]

7. Phospho-L-serine phosphatase (periplasmic), EC 3.1.3.3
   H2O + O-Phospho-L-serine → Phosphate + L-Serine  (periplasm)
   Genes: aphA [b4055]

Subsystem: Glycine and Serine Metabolism